One subsystem of AGORA 1.03 Clostridiales sp. 1_7_47FAA, a genome-scale metabolic model of Clostridiales sp. 1_7_47FAA: 11 reactions and 13 genes.

reaction | equation | compartment | EC | gene rule | PMID
3,4-Dihydroxy-2-butanone-4-phosphate synthase | D-ribulose 5-phosphate(2-) => 3,4-dihydroxy-2-butanone 4-phosphate + Formate + H+ | cytosol | 4.1.99.12 | 457421.5.peg.299 | -
riboflavin synthase | 4-(1-D-Ribitylamino)-5-aminouracil + 3,4-dihydroxy-2-butanone 4-phosphate => 6,7-Dimethyl-8-(1-D-ribityl)lumazine + 2 H2O + phosphate | cytosol | 2.5.1.78, 2.5.1.9 | 457421.5.peg.300 | -
riboflavin synthase | 2 6,7-Dimethyl-8-(1-D-ribityl)lumazine => 4-(1-D-Ribitylamino)-5-aminouracil + Riboflavin | cytosol | 2.5.1.9 | 457421.5.peg.298 | -
Riboflavin Kinase | ATP + Riboflavin => ADP + FMN + H+ | cytosol | 2.7.1.26 | 457421.5.peg.3321 | -
FMN Adenylyltransferase | ATP + FMN + H+ => FAD + Diphosphate | cytosol | 2.7.7.2 | 457421.5.peg.3321 | -
GTP cyclohydrolase II | GTP + 3 H2O => 2,5-Diamino-6-hydroxy-4-(5-phosphoribosylamino)-pyrimidine + Formate + 2 H+ + Diphosphate | cytosol | - | 457421.5.peg.299 | -
diaminohydroxyphosphoribosylaminopyrimidine deaminase | 2,5-Diamino-6-hydroxy-4-(5-phosphoribosylamino)-pyrimidine + H2O + H+ => 5-Amino-6-(5-phosphoribosylamino)uracil + Ammonium | cytosol | - | 457421.5.peg.297 | -
5-amino-6-(5-phosphoribosylamino)uracil reductase | 5-Amino-6-(5-phosphoribosylamino)uracil + H+ + NADPH => 5-Amino-6-(5-phosphoribitylamino)uracil + NADP+ | cytosol | 1.1.1.193 | 457421.5.peg.297 | -
pyrimidine phosphatase | 5-Amino-6-(5-phosphoribitylamino)uracil + H2O => 4-(1-D-Ribitylamino)-5-aminouracil + phosphate | cytosol | 3.1.3.-, 3.1.3.104 | - | -
GTP diphosphokinase | ATP + GTP => AMP + Guanosine 3-diphosphate 5-triphosphate + H+ | cytosol | 2.7.6.5 | 457421.5.peg.1018 or 457421.5.peg.2554 or 457421.5.peg.2845 or 457421.5.peg.4212 or 457421.5.peg.4288 or 457421.5.peg.4365 | -
5-Nucleotidase (dTMP) | H2O + NMN => phosphate + N-Ribosylnicotinamide | cytosol | 3.1.3.35, 3.1.3.5, 3.1.3.89 | 457421.5.peg.2943 or 457421.5.peg.3928 | -

Genes: 457421.5.peg.297, 457421.5.peg.299, 457421.5.peg.3321, 457421.5.peg.1018, 457421.5.peg.2554, 457421.5.peg.2845, 457421.5.peg.4212, 457421.5.peg.4288, 457421.5.peg.4365, 457421.5.peg.2943, 457421.5.peg.3928, 457421.5.peg.300, 457421.5.peg.298

Subsystem: Vitamin B2 metabolism